Transport, extracellular in Homo sapiens (part 2 of 2)
Subsystem of reconC (resendislab/Modeling_Heterogeneity_Cancer_Metabolism_MICOM), a genome-scale metabolic model of Homo sapiens. It holds 168 reactions and 73 genes.

- hydrogencarbonate [cytoplasm] + acetylcholine [extracellular space] + glutathionate(1-) [cytoplasm] <=> hydrogencarbonate [extracellular space] + acetylcholine [cytoplasm] + glutathionate(1-) [extracellular space]. Resistance-Nodulation-Cell Division (RND) TCDB:2.A.60.1.14, encoded by SLCO1A2 [HGNC:10956]. PMID 14579113.
- hydrogencarbonate [cytoplasm] + glutathionate(1-) [cytoplasm] + dopaminium(1+) [extracellular space] <=> hydrogencarbonate [extracellular space] + dopaminium(1+) [cytoplasm] + glutathionate(1-) [extracellular space]. Resistance-Nodulation-Cell Division (RND) TCDB:2.A.60.1.14, encoded by SLCO1A2 [HGNC:10956]. PMID 14579113.
- H2O [cytoplasm] + ATP(4-) [cytoplasm] + dopaminium(1+) [cytoplasm] => ADP(3-) [cytoplasm] + H+ [cytoplasm] + phosphate [cytoplasm] + dopaminium(1+) [extracellular space]. Dopamine secretion via secretory vesicle (ATP driven), encoded by SLC18A1 [HGNC:10934] or SLC18A2 [HGNC:10935]. PMID 12827358, 15383652. SAB This reaction represents the ATP driven secretion of dopa from the cell. It leaves out the vesicle because that is not a compartment. ATP:H ratio is assumed as 1:3 for vacuolar ATPase and substrate:h ratio is 1:2. This gives a 3:2 ratio for substrate:ATP
- hydrogencarbonate [extracellular space] + dopaminium(1+) [cytoplasm] + S-(2,4-dinitrophenyl)glutathione [extracellular space] <=> hydrogencarbonate [cytoplasm] + dopaminium(1+) [extracellular space] + S-(2,4-dinitrophenyl)glutathione [cytoplasm]. Resistance-Nodulation-Cell Division (RND) TCDB:2.A.60.1.14, encoded by SLCO1A2 [HGNC:10956]. PMID 14579113.
- hydrogencarbonate [extracellular space] + serotonin(1+) [cytoplasm] + S-(2,4-dinitrophenyl)glutathione [extracellular space] <=> hydrogencarbonate [cytoplasm] + serotonin(1+) [extracellular space] + S-(2,4-dinitrophenyl)glutathione [cytoplasm]. Resistance-Nodulation-Cell Division (RND) TCDB:2.A.60.1.14, encoded by SLCO1A2 [HGNC:10956]. PMID 14579113.
- hydrogencarbonate [cytoplasm] + leukotriene C4(2-) [extracellular space] <=> hydrogencarbonate [extracellular space] + leukotriene C4(2-) [cytoplasm]. leukotriene C4 transport via bicarbonate countertransport, encoded by SLCO1B1 [HGNC:10959] or SLCO1B3 [HGNC:10961]. PMID 10358072, 12507753, 9334206.
- leukotriene C4(2-) [extracellular space] <=> leukotriene C4(2-) [cytoplasm]. Organic anion transporter 5 Utilized transport, encoded by SLC22A10 [HGNC:18057]. PMID 11023036, 12739169, 12856180, 12883891, 1554704, 18021224, 4553030, 793184, 8725559, 8781017.
- H2O [cytoplasm] + ATP(4-) [cytoplasm] + noradrenaline [cytoplasm] => ADP(3-) [cytoplasm] + H+ [cytoplasm] + phosphate [cytoplasm] + noradrenaline [extracellular space]. Noradrenaline secretion via secretory vesicle (ATP driven), encoded by SLC18A1 [HGNC:10934] or SLC18A2 [HGNC:10935]. PMID 12827358, 15383652. SAB This reaction represents the ATP driven secretion of nrpphr from the cell. It leaves out the vesicle because that is not a compartment. ATP:H ratio is assumed as 1:3 for vacuolar ATPase and substrate:h ratio is 1:2. This gives a 3:2 ratio for substrate:ATP
- leukotriene E4(1-) [extracellular space] <=> leukotriene E4(1-) [cytoplasm]. leukotriene E4 transport, encoded by SLC22A10 [HGNC:18057].
- 2 sodium(1+) [extracellular space] + 5-oxoprolinate [extracellular space] <=> 2 sodium(1+) [cytoplasm] + 5-oxoprolinate [cytoplasm]. Transport of 5-oxoprolinate, no gene assigned.
- L-lysinium(1+) [extracellular space] + L-proline [cytoplasm] => L-lysinium(1+) [cytoplasm] + L-proline [extracellular space]. Amino Acid-Polyamine-Organocation (APC) TCDB:2.A.3.8.15, encoded by SLC7A9 [HGNC:11067]. PMID 14770309, 14770310.
- L-glutamine [cytoplasm] + L-serine [extracellular space] <=> L-glutamine [extracellular space] + L-serine [cytoplasm]. L-Serine/Glutamine reversible exchange, encoded by SLC3A2 [HGNC:11026] and SLC7A10 [HGNC:11058]. PMID 10734121, 10863037, 14770310.
- L-glutamine [cytoplasm] + L-threonine [extracellular space] <=> L-glutamine [extracellular space] + L-threonine [cytoplasm]. L-threonine/glycine reversible exchange, encoded by SLC3A2 [HGNC:11026] and SLC7A10 [HGNC:11058]. PMID 10734121, 10863037, 14770310.
- L-threonine [cytoplasm] + L-lysinium(1+) [extracellular space] => L-threonine [extracellular space] + L-lysinium(1+) [cytoplasm]. Amino Acid-Polyamine-Organocation (APC) TCDB:2.A.3.8.15, encoded by SLC7A9 [HGNC:11067]. PMID 14770309, 14770310.
- L-threonine [extracellular space] + L-phenylalanine [cytoplasm] => L-threonine [cytoplasm] + L-phenylalanine [extracellular space]. transport of L-Threonine into the cell and efflux of L-Phenylalanine out of the cell by LAT2 on the basolateral surfaces of kidney and intestine., no gene assigned. PMID 10574970, 18195088. higer affinity for small neutral amino acids that LAT1, functions as exchanger (antiport system), at the basolateral surface of memebranes in transporting epithelia. Localized in the proximal tubule of kidney, small intestine. Lesser expression in ivary, placenta and brain. Heterodimerization with CD-98 for traficking of the complex to the mebrane. (Pflugers Arch-Eur J Physiol (2000) 440:503-512 DOI 10.1007/s00420000274).
- L-serine [cytoplasm] + L-lysinium(1+) [extracellular space] => L-serine [extracellular space] + L-lysinium(1+) [cytoplasm]. Amino Acid-Polyamine-Organocation (APC) TCDB:2.A.3.8.15, encoded by SLC7A9 [HGNC:11067]. PMID 14770309, 14770310.
- 2 sodium(1+) [extracellular space] + glycocholate [extracellular space] => 2 sodium(1+) [cytoplasm] + glycocholate [cytoplasm]. glycocholate transport via sodium cotransport, encoded by SLC10A1 [HGNC:10905] or SLC10A2 [HGNC:10906]. PMID 12851823, 7592981, 8132774, 9109432. electrogenic uptake NJ
- sodium(1+) [extracellular space] + L-lysinium(1+) [extracellular space] => sodium(1+) [cytoplasm] + L-lysinium(1+) [cytoplasm]. L-lysine transport in via sodium symport, encoded by SLC22A5 [HGNC:10969] or SLC6A14 [HGNC:11047]. PMID 11133652, 12719981.
- sodium(1+) [extracellular space] + chloride [extracellular space] => sodium(1+) [cytoplasm] + chloride [cytoplasm]. Na+-Cl- cotransport, encoded by SLC12A3 [HGNC:10912]. PMID 12739168, 8528245, 8670281, 8812482.
- sodium(1+) [extracellular space] + uridine [extracellular space] => sodium(1+) [cytoplasm] + uridine [cytoplasm]. uridine transport in via sodium symport, encoded by SLC28A1 [HGNC:11001] or SLC28A2 [HGNC:11002] or SLC28A3 [HGNC:16484]. PMID 12856181.
- uridine [extracellular space] <=> uridine [cytoplasm]. uridine facilated transport in cytosol, encoded by SLC29A1 [HGNC:11003] or SLC29A2 [HGNC:11004]. PMID 10722669, 12838422.
- 2 sodium(1+) [extracellular space] + taurochenodeoxycholate [extracellular space] => 2 sodium(1+) [cytoplasm] + taurochenodeoxycholate [cytoplasm]. Glycoside-Pentoside-Hexuronide (GPH):Cation Symporter TCDB:2.A.28.1.1, encoded by SLC10A1 [HGNC:10905]. PMID 11076396, 11819755, 17404808, 6384004.
- taurochenodeoxycholate [extracellular space] <=> taurochenodeoxycholate [cytoplasm]. bile acid intracellular transport, no gene assigned. unknown mechanism, however bile acids need to be secreted out of the cell NJ
- 2 sodium(1+) [extracellular space] + taurolithocholate [extracellular space] => 2 sodium(1+) [cytoplasm] + taurolithocholate [cytoplasm]. Glycoside-Pentoside-Hexuronide (GPH):Cation Symporter TCDB:2.A.28.1.1, encoded by SLC10A1 [HGNC:10905]. PMID 11076396, 11819755, 17404808, 6384004.
- 2 sodium(1+) [extracellular space] + glycolithocholate [extracellular space] => 2 sodium(1+) [cytoplasm] + glycolithocholate [cytoplasm]. Glycoside-Pentoside-Hexuronide (GPH):Cation Symporter TCDB:2.A.28.1.1, encoded by SLC10A1 [HGNC:10905]. PMID 11076396, 11819755, 17404808, 6384004.
- sodium(1+) [extracellular space] + phosphate [extracellular space] => phosphate [cytoplasm] + sodium(1+) [cytoplasm]. Major Facilitator(MFS) TCDB:2.A.1.14.6, encoded by SLC17A1 [HGNC:10929]. PMID 12811560.
- 2 sodium(1+) [extracellular space] + L-lysinium(1+) [extracellular space] + chloride [extracellular space] => 2 sodium(1+) [cytoplasm] + L-lysinium(1+) [cytoplasm] + chloride [cytoplasm]. transport of L-Lysine into the intestinal cells by ATB0 transporter, encoded by SLC6A14 [HGNC:11047]. PMID 18195088. ATB0 is both sodium and chloride coupled, with reaction stoichiometry 2Na+:1cl:1amino acid. The transporter is localted in the intestine, has a broad substrate specificity (both neutral and cationic amino acids), but is not involved in the transport of aspartate, glutamate and proline (PMID:18195088).
- 2 sodium(1+) [extracellular space] + adenosine [extracellular space] => 2 sodium(1+) [cytoplasm] + adenosine [cytoplasm]. adenosine transport (1:2 Na/Adn cotransport), encoded by SLC28A3 [HGNC:16484].
- 2 sodium(1+) [extracellular space] + inosine [extracellular space] => 2 sodium(1+) [cytoplasm] + inosine [cytoplasm]. inosine transport in via sodium (1:2) symport, encoded by SLC28A3 [HGNC:16484].
- inosine [extracellular space] <=> inosine [cytoplasm]. Inosine transport (diffusion), encoded by SLC29A1 [HGNC:11003] or SLC29A2 [HGNC:11004]. PMID 10722669, 12838422.
- 2 sodium(1+) [extracellular space] + uridine [extracellular space] => 2 sodium(1+) [cytoplasm] + uridine [cytoplasm]. uridine transport in via sodium symport (1:2), encoded by SLC28A3 [HGNC:16484].
- L-glutamine [cytoplasm] + L-lysinium(1+) [extracellular space] => L-glutamine [extracellular space] + L-lysinium(1+) [cytoplasm]. Amino Acid-Polyamine-Organocation (APC) TCDB:2.A.3.8.15, encoded by SLC7A9 [HGNC:11067]. PMID 14770309, 14770310.
- D-glucopyranose [endoplasmic reticulum] => D-glucopyranose [extracellular space]. glucose transport via membrane vesicle, no gene assigned. PMID 11882499.
- alpha-Neu5Ac-(2->8)-alpha-Neu5Ac-(2->3)-beta-Gal-(1->3)-beta-GalNAc-(1->4)-[alpha-Neu5Ac-(2->3)]-beta-Gal-(1->4)-beta-Glc-(1<->1')-Cer [cytoplasm] <=> alpha-Neu5Ac-(2->8)-alpha-Neu5Ac-(2->3)-beta-Gal-(1->3)-beta-GalNAc-(1->4)-[alpha-Neu5Ac-(2->3)]-beta-Gal-(1->4)-beta-Glc-(1<->1')-Cer [extracellular space]. gt1a hs transport, no gene assigned. PMID 8206147. unknown mechanism for transport - intracellular transport occurs, most details are unknown - see for example Varki glycobiology text or numerous reviews (PMID: 8206147) - extracellular transport is also made available since metabolites can get to outer plasma membrane NJ
- hydrogen peroxide [extracellular space] <=> hydrogen peroxide [cytoplasm]. hydrogen peroxide transport via diffusion, no gene assigned. PMID 2989289.
- keratan sulfate II (core 2-linked) [Golgi apparatus] => keratan sulfate II (core 2-linked) [extracellular space]. keratan sulfate II (core2) transport, golgi to extracellular, no gene assigned.
- L-lysinium(1+) [extracellular space] => L-lysinium(1+) [cytoplasm]. L-lysine transport via diffusion (extracellular to cytosol), encoded by SLC7A1 [HGNC:11057] or SLC7A2 [HGNC:11060] or SLC7A3 [HGNC:11061] or SLC38A4 [HGNC:14679]. PMID 11342143, 11414754, 11591158, 11891586, 12049641, 1348489, 14770310, 7534987, 8954799.
- monoglyceride [extracellular space] <=> monoglyceride [cytoplasm]. monoacylglycerol 2 transport (EC 1.2.1.5), no gene assigned. PMID 10344773.
- ammonium [cytoplasm] + H+ [extracellular space] <=> H+ [cytoplasm] + ammonium [extracellular space]. ammonia transport via proton antiport, encoded by RHAG [HGNC:10006] or RHBG [HGNC:14572]. PMID 10444453, 11024028, 12920597, 1417776, 14966114, 15284342, 8595899.
- dioxygen [extracellular space] <=> dioxygen [cytoplasm]. o2 transport (diffusion), no gene assigned. tv renamed from O2TP to O2t to avoid confusion with transport reaction from cytosol to peroxisome NCD
- phosphatidylethanolamine [extracellular space] <=> phosphatidylethanolamine [cytoplasm]. phosphatidylethanolamine transport, no gene assigned. PMID 11591435, 12814641, 15599942, 1679347, 7487879, 8188243.
- phosphatidylglycerol(1-) [extracellular space] <=> phosphatidylglycerol(1-) [cytoplasm]. phosphatidylglycerol transport (EC 3.1.3.18), no gene assigned. PMID 2164460, 6290284.
- pyridoxine [extracellular space] <=> pyridoxine [cytoplasm]. pyridoxine transport via diffusion, no gene assigned. PMID 6380540.
- pyridoxal [extracellular space] <=> pyridoxal [cytoplasm]. Pyridoxal transport, no gene assigned. PMID 6380540.
- D-ribose [extracellular space] <=> D-ribose [cytoplasm]. ribose transport via diffusion, no gene assigned. PMID 15234337.
- H+ [extracellular space] + D-ribose [extracellular space] => H+ [cytoplasm] + D-ribose [cytoplasm]. ribose transport in via proton symporter, no gene assigned. PMID 15234337.
- fatty acid anion [extracellular space] <=> fatty acid anion [cytoplasm]. RTOTAL transport, no gene assigned. PMID 14598172.
- sphingosylphosphocholine acid [cytoplasm] <=> sphingosylphosphocholine acid [extracellular space]. sphingosylphosphorylcholine transport (diffusion), no gene assigned. PMID 12069827.
- H2O [cytoplasm] + (6S)-5,6,7,8-tetrahydrofolate(2-) [extracellular space] <=> H2O [extracellular space] + (6S)-5,6,7,8-tetrahydrofolate(2-) [cytoplasm]. tetrahydrofolate transport via anion exchange, encoded by SLC19A1 [HGNC:10937]. PMID 11375437, 14770311.
- H2O [cytoplasm] + thiamine(1+) monophosphate(2-) [extracellular space] <=> H2O [extracellular space] + thiamine(1+) monophosphate(2-) [cytoplasm]. Thiamine monophosphate transport in via anion antiport, encoded by SLC19A1 [HGNC:10937]. PMID 10542220, 14770311.
- Urea [extracellular space] <=> Urea [cytoplasm]. Urea transport via facilitate diffusion, encoded by SLC14A1 [HGNC:10918] or SLC14A2 [HGNC:10919] or SLC5A1 [HGNC:11036] or SLC5A5 [HGNC:11040]. PMID 10893432, 11024018, 11034615, 12679487, 12748858, 12856182, 2490366, 8063771, 8559252, 8806637, 9341168.
- H2O [extracellular space] + Urea [extracellular space] <=> H2O [cytoplasm] + Urea [cytoplasm]. urea, water cotransport, encoded by SLC5A1 [HGNC:11036]. PMID 11024018, 11034615, 12748858, 2490366, 8063771.
- calciol [cytoplasm] => calciol [extracellular space]. Vitamin D3 release, no gene assigned. I am not sure how vitamin D3 is released from Skin cells based on Vitamins, G.F.M. Ball,2004, Blackwell publishing, 1st ed (book) pg.193 IT
- 16-hydroxypalmitate [extracellular space] <=> 16-hydroxypalmitate [cytoplasm]. xenobiotic transport, no gene assigned. unknown mechanism, related cyp P450 metabolism reactions NJ
- 7alpha,25-dihydroxycholesterol [cytoplasm] <=> 7alpha,25-dihydroxycholesterol [extracellular space]. 25 trihydroxy cholesterol transport, no gene assigned. unknown mechanism NJ
- xylitol [extracellular space] <=> xylitol [cytoplasm]. Xylitol transport via passive diffusion, no gene assigned. PMID 6821187.
- orotate [extracellular space] <=> orotate [cytoplasm]. Postulated transport reaction, no gene assigned. PMID 7419607.
- L-glutamate(1-) [cytoplasm] + orotate [extracellular space] <=> L-glutamate(1-) [extracellular space] + orotate [cytoplasm]. Orotate-Glutamate Antiport, encoded by SLC22A7 [HGNC:10971].
- UTP(4-) [cytoplasm] <=> UTP(4-) [extracellular space]. Facilitated diffusion, no gene assigned. PMID 179827, 9305892.
- Xanthurenic acid [cytoplasm] <=> Xanthurenic acid [extracellular space]. Transport reaction, no gene assigned. PMID 18124509, 6027578.
- ATP(4-) [cytoplasm] <=> ATP(4-) [extracellular space]. ATP Exporter (ATP-E) TCDB:9.A.6.1.1, no gene assigned. PMID 10913128, 11147574, 11557556, 12269403, 14613890, 15210701, 15958381, 17124168, 179827, 18697206, 3031070, 3244197, 9305892.
- formaldehyde [extracellular space] <=> formaldehyde [cytoplasm]. Free diffusion (EC 4.2.1.1), no gene assigned. PMID 10938543, 11493685, 12713833, 12747791, 14640555, 17259996, 17504134, 17826101, 7011879, 7672338.
- glutathionate(1-) [cytoplasm] => glutathionate(1-) [extracellular space]. Utilized transport, no gene assigned. PMID 15845416.
- L-lysinium(1+) [extracellular space] + L-methionine [cytoplasm] => L-lysinium(1+) [cytoplasm] + L-methionine [extracellular space]. Amino Acid-Polyamine-Organocation (APC) TCDB:2.A.3.8.15, encoded by SLC7A9 [HGNC:11067]. PMID 14770309, 14770310.
- L-lysinium(1+) [extracellular space] + L-tryptophan [cytoplasm] => L-lysinium(1+) [cytoplasm] + L-tryptophan [extracellular space]. Amino Acid-Polyamine-Organocation (APC) TCDB:2.A.3.8.15, encoded by SLC7A9 [HGNC:11067]. PMID 14770309, 14770310.
- L-lysinium(1+) [extracellular space] + L-phenylalanine [cytoplasm] => L-lysinium(1+) [cytoplasm] + L-phenylalanine [extracellular space]. Amino Acid-Polyamine-Organocation (APC) TCDB:2.A.3.8.15, encoded by SLC7A9 [HGNC:11067]. PMID 14770309, 14770310.
- L-lysinium(1+) [extracellular space] + L-tyrosine [cytoplasm] => L-lysinium(1+) [cytoplasm] + L-tyrosine [extracellular space]. Amino Acid-Polyamine-Organocation (APC) TCDB:2.A.3.8.15, encoded by SLC7A9 [HGNC:11067]. PMID 14770309, 14770310.
- L-lysinium(1+) [extracellular space] + L-leucine [cytoplasm] => L-lysinium(1+) [cytoplasm] + L-leucine [extracellular space]. Amino Acid-Polyamine-Organocation (APC) TCDB:2.A.3.8.15, encoded by SLC7A9 [HGNC:11067]. PMID 14770309, 14770310.
- L-lysinium(1+) [extracellular space] + L-valine [cytoplasm] => L-lysinium(1+) [cytoplasm] + L-valine [extracellular space]. Amino Acid-Polyamine-Organocation (APC) TCDB:2.A.3.8.15, encoded by SLC7A9 [HGNC:11067]. PMID 14770309, 14770310.
- L-lysinium(1+) [extracellular space] + L-isoleucine [cytoplasm] => L-lysinium(1+) [cytoplasm] + L-isoleucine [extracellular space]. Amino Acid-Polyamine-Organocation (APC) TCDB:2.A.3.8.15, encoded by SLC7A9 [HGNC:11067]. PMID 14770309, 14770310.
- cholesterol [cytoplasm] => cholesterol [extracellular space]. CHOLESTTDe vesicular transport, no gene assigned. transported in chylomicrons into lymph
- triglyceride [cytoplasm] => triglyceride [extracellular space]. TAGHSTDe, no gene assigned. transported in chylomicrons into lymph
- L-aspartate(1-) [cytoplasm] => L-aspartate(1-) [extracellular space]. diffusion of aspartate into blood, no gene assigned.
- glycerol [extracellular space] <=> glycerol [cytoplasm]. difussion of glycerol accross the brush border membrane, no gene assigned.
- ATP(4-) [cytoplasm] + coenzyme A(4-) [cytoplasm] + fatty acid anion [extracellular space] + 4 H+ [cytoplasm] => AMP(2-) [cytoplasm] + diphosphate(3-) [cytoplasm] + fatty acyl-CoA [cytoplasm]. uptake of Rtotal by enterocytes, no gene assigned. PMID 12856180, 10518211, 20086080, 2009. major intestinal fatty acid transport protein, may also act in co-ordination with acyl co-A synthetase. The transport is ATP driven, further the transporter itself has fatty acid activating enzymic properties (PMID: 12856180).
- S-sulfo-L-cysteine [cytoplasm] <=> S-sulfo-L-cysteine [extracellular space]. Exit of sulfocysteine into extra-cellular space, no gene assigned. PMID 2621485. sulfocysteine is exfreted in urine
- 3-methyl-2-oxobutanoate [extracellular space] <=> 3-methyl-2-oxobutanoate [cytoplasm]. Transport of 3-methyl-2-oxobutanoate, no gene assigned.
- 4-methyl-2-oxopentanoate [extracellular space] <=> 4-methyl-2-oxopentanoate [cytoplasm]. Transport of 4-methyl-2-oxopentanoate, no gene assigned.
- 5-amino-1-(5-phospho-D-ribosyl)imidazole-4-carboxamide(2-) [extracellular space] <=> 5-amino-1-(5-phospho-D-ribosyl)imidazole-4-carboxamide(2-) [cytoplasm]. Transport of 5-amino-1-(5-phospho-D-ribosyl)imidazole-4-carboxamide(2-), no gene assigned.
- N-carbamoyl-L-aspartate(2-) [extracellular space] <=> N-carbamoyl-L-aspartate(2-) [cytoplasm]. Transport of N-carbamoyl-L-aspartate, no gene assigned.
- (S)-malate(2-) [extracellular space] <=> (S)-malate(2-) [cytoplasm]. Transport of L-malate, no gene assigned.
- H+ [cytoplasm] + thiamine(1+) [extracellular space] <=> H+ [extracellular space] + thiamine(1+) [cytoplasm]. Thiamine transport in via proton  antiport, encoded by SLC19A2 [HGNC:10938] or SLC19A3 [HGNC:16266].
- H2O [cytoplasm] + ATP(4-) [cytoplasm] + thiamine(1+) [cytoplasm] => ADP(3-) [cytoplasm] + H+ [cytoplasm] + phosphate [cytoplasm] + thiamine(1+) [extracellular space]. thiamine exit from the neterocytes, no gene assigned. PMID 12645798, 10964259, 8254515. thiamine exit from the enterocytes, depends on sodium and energy mediated by Na/K ATPase. Thiamine exit is directly coupled to ATP hydrolysis (PMID: 12645798).
- riboflavin [extracellular space] <=> riboflavin [cytoplasm]. Postulated transport reaction, no gene assigned. PMID 10049700, 10574970, 11389679, 11557028, 11564694, 12824232, 12930836, 14574404, 16288981, 911815.
- H2O [cytoplasm] + ATP(4-) [cytoplasm] + riboflavin [cytoplasm] => ADP(3-) [cytoplasm] + H+ [cytoplasm] + phosphate [cytoplasm] + riboflavin [extracellular space]. release of riboflavin into the portal blood., encoded by SLC52A2 [HGNC:30224] or SLC52A1 [HGNC:30225]. PMID 20463145, 21854757, 24653705. both entry and exit of riboflavin from the enterocytes in energy dependant and Na+ independant. Carrier protein mediated. RIBFLVte rxn in the IEC reconstruction can be modified for GPR, since RFT3 is expressed only in brain. hRFT3, which could play an i
- nicotinic acid [cytoplasm] => nicotinic acid [extracellular space]. release of nicotinate at the basolateral surface, no gene assigned. diffusion process. Hypothetically created. Nothing much is known about nicain exit from the enterocytes.
- H+ [extracellular space] + nicotinic acid [extracellular space] => H+ [cytoplasm] + nicotinic acid [cytoplasm]. Transport of Nicotinate, encoded by SLC22A13 [HGNC:8494]. PMID 21749321, 15728713, 18411268. nicotinate is essential for life expansion, needs to be re-absorbed. Can be either obtainedfrom diet, from tryptophan or breakdown of proteins. Low pH is required for an efficient uptake. The orphan transporter is highly operative in PCT og kidneys. Some authors have also suggested involvement of SLC5A8 in niacin uptake when niacin is administered at high pharmacological doses (PMID: 21749321).